Valine, leucine, and isoleucine metabolism in Brevibacterium massiliense 5401308
Subsystem of AGORA 1.03 Brevibacterium massiliense 5401308, a genome-scale metabolic model of Brevibacterium massiliense 5401308. It holds 37 reactions and 40 genes.

1. 3-hydroxyisobutyryl-CoA hydrolase, EC 3.1.2.4
   (S)-3-Hydroxyisobutyryl-CoA + Water → 3-hydroxy-2-methylpropanoate + Coenzyme A + proton  (cytosol)
   Genes: g.25151.CDS.1997 or g.25151.CDS.1997

2. 3 hydroxyisobutyrate dehydrogenase
   3-hydroxy-2-methylpropanoate + Nicotinamide adenine dinucleotide → 2-methyl-3-oxopropanoate + proton + Nicotinamide adenine dinucleotide - reduced  (cytosol)
   Genes: g.25151.CDS.911 or (g.25151.CDS.1727 or g.25151.CDS.925 or g.25151.CDS.734 or g.25151.CDS.308 or g.25151.CDS.495 or g.25151.CDS.1114) or g.25151.CDS.911

3. dihydroxy-acid dehydratase (2,3-dihydroxy-3-methylbutanoate), EC 4.2.1.9
   (R)-2,3-Dihydroxy-3-methylbutanoate → 3-methyl-2-oxobutanoate + Water  (cytosol)
   Genes: 1176165.3.peg.746 or 1176165.3.peg.92

4. 3-methyl-2-oxobutanoate synthase
   3-Carboxy-3-hydroxy-4-methylpentanoate + Coenzyme A + proton ⇌ 3-methyl-2-oxobutanoate + Acetyl-CoA + Water  (cytosol)
   Genes: 1176165.3.peg.1211

5. 2-oxoisovalerate dehydrogenase (acylating; 3-methyl-2-oxobutanoate), EC 1.2.1.25
   3-methyl-2-oxobutanoate + Coenzyme A + Nicotinamide adenine dinucleotide → carbon dioxide + isobutyryl-CoA(4-) + Nicotinamide adenine dinucleotide - reduced  (cytosol)

6. acyl-CoA dehydrogenase (Isobutiryl-CoA), EC 1.3.99.2
   2 isobutyryl-CoA(4-) + O2 → 2 2-Methylprop-2-enoyl-CoA + 2 Water  (cytosol)
   Genes: g.25151.CDS.725

7. 2-Methylpropanoyl-coa[c]:(acceptor) 2,3-oxidoreductase
   Flavin adenine dinucleotide oxidized + isobutyryl-CoA(4-) ⇌ 2-Methylprop-2-enoyl-CoA + Flavin adenine dinucleotide reduced  (cytosol)
   Genes: g.25151.CDS.1524

8. 2-methylpropanoyl-coa[c]:enzyme N6-(dihydrolipoyl)lysine
   dihydrolipoamide + isobutyryl-CoA(4-) ⇌ S-(2-Methylpropanoyl)-dihydrolipoamide + Coenzyme A  (cytosol)
   Genes: g.25151.CDS.961

9. Valine Transaminase, EC 2.6.1.42, 2.6.1.6
   2-Oxoglutarate + L-valine ⇌ 3-methyl-2-oxobutanoate + L-glutamate(1-)  (cytosol)
   Genes: 1176165.3.peg.774

10. Valine-pyruvate aminotransferase, reversible, EC 2.6.1.66
   pyruvate + L-valine ⇌ 3-methyl-2-oxobutanoate + L-alanine  (cytosol)
   Genes: 1176165.3.peg.1953

11. Isoleucine Transaminase, EC 2.6.1.42
   2-Oxoglutarate + L-isoleucine ⇌ 3-methyl-2-oxopentanoate + L-glutamate(1-)  (cytosol)
   Genes: 1176165.3.peg.774

12. 2-oxoisovalerate dehydrogenase (acylating; 3-methyl-2-oxopentanoate), EC 1.2.1, 1.2.1.25
   3-methyl-2-oxopentanoate + Coenzyme A + Nicotinamide adenine dinucleotide → 2-methylbutanoyl-CoA(4-) + carbon dioxide + Nicotinamide adenine dinucleotide - reduced  (cytosol)

13. (S)-2-methylbutanoyl-CoA:enzyme N6-(dihydrolipoyl)lysine S-(2-methylbutanoyl)transferase
   2-methylbutanoyl-CoA(4-) + dihydrolipoamide ⇌ S-(2-Methylbutanoyl)-dihydrolipoamide + Coenzyme A  (cytosol)
   Genes: g.25151.CDS.961

14. 3-methylbutanoyl-CoA:enzyme N6-(dihydrolipoyl)lysine
   dihydrolipoamide + Isovaleryl-CoA ⇌ S-(2-Methylbutanoyl)-dihydrolipoamide + Coenzyme A  (cytosol)
   Genes: g.25151.CDS.961

15. (S)-2-methylbutanoyl-coa[c]:acceptor 2,3-oxidoreductase
   2-methylbutanoyl-CoA(4-) + Flavin adenine dinucleotide oxidized ⇌ 2-methylcrotonoyl-CoA(4-) + Flavin adenine dinucleotide reduced  (cytosol)
   Genes: g.25151.CDS.1524

16. (S)-2-methylbutanoyl-CoA:oxygen 2,3-oxidoreductase, EC 1.3.99.2
   2 2-methylbutanoyl-CoA(4-) + O2 → 2 2-methylcrotonoyl-CoA(4-) + 2 Water  (cytosol)
   Genes: (g.25151.CDS.908 or g.25151.CDS.1316) or g.25151.CDS.725

17. Leucine Transaminase, EC 2.6.1.42, 2.6.1.6, 2.6.1.67
   2-Oxoglutarate + L-leucine ⇌ 4-methyl-2-oxopentanoate + L-glutamate(1-)  (cytosol)
   Genes: 1176165.3.peg.774

18. 2-oxoisovalerate dehydrogenase (acylating; 4-methyl-2-oxopentaoate), EC 1.2.1, 1.2.1.25
   4-methyl-2-oxopentanoate + Coenzyme A + Nicotinamide adenine dinucleotide ⇌ carbon dioxide + Isovaleryl-CoA + Nicotinamide adenine dinucleotide - reduced  (cytosol)

19. 3-Methylbutanoyl-CoA:(acceptor) 2,3-oxidoreductase
   Flavin adenine dinucleotide oxidized + Isovaleryl-CoA ⇌ 3-methylbut-2-enoyl-CoA(4-) + Flavin adenine dinucleotide reduced  (cytosol)
   Genes: g.25151.CDS.95

20. Methylcrotonyl-CoA carboxylase
   3-methylbut-2-enoyl-CoA(4-) + ATP + Bicarbonate ⇌ trans-3-methylglutaconyl-CoA(5-) + ADP + proton + hydrogenphosphate  (cytosol)
   Genes: g.25151.CDS.133 or (g.25151.CDS.341 and unknown gene)

21. 3-isopropylmalate dehydrogenase (EC 1.1.1.85)
   3-Carboxy-2-hydroxy-4-methylpentanoate + Nicotinamide adenine dinucleotide ⇌ 3-Carboxy-4-methyl-2-oxopentanoate + proton + Nicotinamide adenine dinucleotide - reduced  (cytosol)
   Genes: 1176165.3.peg.771

22. 2-Oxo-4-methyl-3-carboxypentanoate decarboxylation, EC 1.1.1.85
   3-Carboxy-4-methyl-2-oxopentanoate + proton → 4-methyl-2-oxopentanoate + carbon dioxide  (cytosol)
   Genes: g.25151.CDS.127

23. 3-isopropylmalate dehydratase, EC 4.2.1.33
   3-Carboxy-2-hydroxy-4-methylpentanoate ⇌ 2-Isopropylmaleate + Water  (cytosol)
   Genes: 1176165.3.peg.796 or 1176165.3.peg.797

24. 2-isopropylmalate hydratase, EC 4.2.1.33
   2-Isopropylmaleate + Water ⇌ 3-Carboxy-3-hydroxy-4-methylpentanoate  (cytosol)
   Genes: g.25151.CDS.641 or g.25151.CDS.292 or (g.25151.CDS.641 and g.25151.CDS.292)

25. ketol-acid reductoisomerase (2,3-dihydroxy-3-methylbutanoate), EC 1.1.1.383, 1.1.1.86
   (R)-2,3-Dihydroxy-3-methylbutanoate + Nicotinamide adenine dinucleotide phosphate ⇌ (S)-2-Acetolactate + proton + Nicotinamide adenine dinucleotide phosphate - reduced  (cytosol)
   Genes: 1176165.3.peg.766

26. 2-Acetolactate pyruvate-lyase (carboxylating), EC 2.2.1.6
   (S)-2-Acetolactate + Thiamine diphosphate ⇌ Hydroxy ethyl Thiamin diphosphate + pyruvate  (cytosol)
   Genes: 1176165.3.peg.764 or 1176165.3.peg.765

27. (S)-2-Aceto-2-hydroxybutanoate pyruvate-lyase (carboxylating)
   2-Oxobutanoate + Hydroxy ethyl Thiamin diphosphate ⇌ (S)-2-Aceto-2-hydroxybutanoate + Thiamine diphosphate  (cytosol)
   Genes: 1176165.3.peg.764 or 1176165.3.peg.765

28. (S)-2-Aceto-2-hydroxybutanoate isomerase
   (S)-2-Aceto-2-hydroxybutanoate ⇌ (R)-3-Hydroxy-3-methyl-2-oxopentanoate  (cytosol)
   Genes: g.25151.CDS.475 or g.25151.CDS.475

29. (R)-2,3-Dihydroxy-3-methylpentanoate:NADP+ oxidoreductase
   (R)-2,3-Dihydroxy-3-methylpentanoate + Nicotinamide adenine dinucleotide phosphate ⇌ (R)-3-Hydroxy-3-methyl-2-oxopentanoate + proton + Nicotinamide adenine dinucleotide phosphate - reduced  (cytosol)
   Genes: g.25151.CDS.475 or g.25151.CDS.475

30. ketol-acid reductoisomerase (2-Acetolactate), EC 1.1.1.86
   (S)-2-Aceto-2-hydroxybutanoate + proton + Nicotinamide adenine dinucleotide phosphate - reduced ⇌ (R)-2,3-Dihydroxy-3-methylpentanoate + Nicotinamide adenine dinucleotide phosphate  (cytosol)
   Genes: 1176165.3.peg.766

31. Dihydroxy-acid dehydratase (2,3-dihydroxy-3-methylpentanoate), EC 4.2.1.9
   (R)-2,3-Dihydroxy-3-methylpentanoate → 3-methyl-2-oxopentanoate + Water  (cytosol)
   Genes: 1176165.3.peg.746 or 1176165.3.peg.92

32. pyruvatethiamin diphosphate acetaldehydetransferase
   proton + pyruvate + Thiamine diphosphate → carbon dioxide + Hydroxy ethyl Thiamin diphosphate  (cytosol)
   Genes: 1176165.3.peg.764 or 1176165.3.peg.765

33. Lipoamide synthase
   S-Acetyldihydrolipoamide + Thiamine diphosphate → Hydroxy ethyl Thiamin diphosphate + lipoamide  (cytosol)
   Genes: g.25151.CDS.1310 or (g.25151.CDS.526 and g.25151.CDS.30)

34. (S)-2-Acetolactate isomerase
   (S)-2-Acetolactate ⇌ 2-Oxo-3-hydroxyisovalerate  (cytosol)
   Genes: g.25151.CDS.475

35. ketol-acid reductoisomerase (2,3-dihydroxy-3-methylbutanoate)
   (R)-2,3-Dihydroxy-3-methylbutanoate + Nicotinamide adenine dinucleotide phosphate ⇌ 2-Oxo-3-hydroxyisovalerate + proton + Nicotinamide adenine dinucleotide phosphate - reduced  (cytosol)
   Genes: 1176165.3.peg.766

36. 2-Methylacetyl-CoA thiolase, EC 2.3.1.16, 2.3.1.9
   2-methylacetoacetyl-CoA(4-) + Coenzyme A → Acetyl-CoA + Propanoyl-CoA  (cytosol)
   Genes: g.25151.CDS.1640 or g.25151.CDS.1245 or g.25151.CDS.851 or g.25151.CDS.1188

37. 3-oxoacid CoA-transferase (Succinyl-CoA: acetoacetate), EC 2.8.3.5
   acetoacetate + Succinyl-CoA → Acetoacetyl-CoA + Succinate  (cytosol)
   Genes: g.25151.CDS.1000 or g.25151.CDS.1308